Glycerophospholipid metabolism - Staphylococcus epidermidis PM221
KEGG pathway sepp00564
Organism: Staphylococcus epidermidis PM221 (Prokaryotes > Bacteria > Bacilli > Staphylococcus)
The steps and any description are KEGG's general ones. This genome's genes are matched to them by orthology.
Class: Metabolism > Lipid metabolism

## Reactions
Phosphatidate => CDP-diacylglycerol. CTP + Phosphatidate <=> Diphosphate + CDP-diacylglycerol (R01799, EC 2.7.7.41). Catalysed by phosphatidate cytidylyltransferase: SEB_00917.
1,2-Diacyl-sn-glycerol => Phosphatidate. ATP + 1,2-Diacyl-sn-glycerol <=> ADP + Phosphatidate (R02240, EC 2.7.1.107). Catalysed by diacylglycerol kinase (ATP): SEB_01569.
Phosphatidylcholine => Choline phosphate + 1,2-Diacyl-sn-glycerol. Phosphatidylcholine + H2O <=> 1,2-Diacyl-sn-glycerol + Choline phosphate (R01312, EC 3.1.4.3). Catalysed by phospholipase C: SEB_00009.
sn-Glycero-3-phosphocholine => sn-Glycerol 3-phosphate + Choline. sn-Glycero-3-phosphocholine + H2O <=> Choline + sn-Glycerol 3-phosphate (R01030, EC 3.1.4.46). Catalysed by glycerophosphoryl diester phosphodiesterase: SEB_00635, SEB_00799, SEB_01421.
sn-Glycerol 3-phosphate <=> Glycerone phosphate. sn-Glycerol 3-phosphate + NAD+ <=> Glycerone phosphate + NADH + H+ (R00842, EC 1.1.1.94). Catalysed by glycerol-3-phosphate dehydrogenase (NAD(P)+): SEB_01185.
1-Acyl-sn-glycerol 3-phosphate => Phosphatidate. Phosphatidate + CoA <=> 1-Acyl-sn-glycerol 3-phosphate + Acyl-CoA (R02241, EC 2.3.1.51). Catalysed by 1-acyl-sn-glycerol-3-phosphate acyltransferase: SEB_01427.
sn-Glycerol 1-phosphate => Heptaprenylglyceryl phosphate. sn-Glycerol 1-phosphate + all-trans-Heptaprenyl diphosphate <=> Heptaprenylglyceryl phosphate + Diphosphate (R12699, EC 2.5.1.-). Catalysed by heptaprenylglyceryl phosphate synthase: SEB_01577.
Heptaprenylglycerol => Diacetylheptaprenylglycerol. Heptaprenylglycerol + 2 Acetyl-CoA <=> Diacetylheptaprenylglycerol + 2 CoA (R12701, EC 2.3.1.-). Catalysed by heptaprenylglycerol acetyltransferase: SEB_00461.
sn-Glycerol 3-phosphate <=> Glycerone phosphate. sn-Glycerol 3-phosphate + NADP+ <=> Glycerone phosphate + NADPH + H+ (R00844, EC 1.1.1.94). Catalysed by glycerol-3-phosphate dehydrogenase (NAD(P)+): SEB_01185.
sn-Glycerol 3-phosphate <=> Glycerone phosphate. sn-Glycerol 3-phosphate + FAD <=> Glycerone phosphate + FADH2 (R00848, EC 1.1.5.3). Catalysed by glycerol-3-phosphate dehydrogenase: SEB_00957.
sn-Glycerol 3-phosphate => CDP-glycerol. CTP + sn-Glycerol 3-phosphate <=> Diphosphate + CDP-glycerol (R00856, EC 2.7.7.39). Catalysed by glycerol-3-phosphate cytidylyltransferase: SEB_00336.
sn-Glycerol 3-phosphate => 1-Acyl-sn-glycerol 3-phosphate. Acyl phosphate + sn-Glycerol 3-phosphate <=> 1-Acyl-sn-glycerol 3-phosphate + Orthophosphate (R12241, EC 2.3.1.275). Catalysed by acyl phosphate:glycerol-3-phosphate acyltransferase: SEB_01059.
Phosphatidylethanolamine => Ethanolamine phosphate + 1,2-Diacyl-sn-glycerol. Phosphatidylethanolamine + H2O <=> 1,2-Diacyl-sn-glycerol + Ethanolamine phosphate (R02052, EC 3.1.4.3). Catalysed by phospholipase C: SEB_00009.
sn-Glycero-3-phosphoethanolamine => Ethanolamine + sn-Glycerol 3-phosphate. sn-Glycero-3-phosphoethanolamine + H2O <=> Ethanolamine + sn-Glycerol 3-phosphate (R01470, EC 3.1.4.46). Catalysed by glycerophosphoryl diester phosphodiesterase: SEB_00635, SEB_00799, SEB_01421.
CDP-diacylglycerol => Phosphatidylglycerophosphate. CDP-diacylglycerol + sn-Glycerol 3-phosphate <=> CMP + Phosphatidylglycerophosphate (R01801, EC 2.7.8.5). Catalysed by CDP-diacylglycerol---glycerol-3-phosphate 3-phosphatidyltransferase: SEB_00939.
Phosphatidylglycerophosphate => Phosphatidylglycerol. Phosphatidylglycerophosphate + H2O <=> Phosphatidylglycerol + Orthophosphate (R02029, EC 3.1.3.27). Catalysed by phosphatidylglycerophosphatase: SEB_01306.
Phosphatidylglycerol => 1,2-Diacyl-sn-glycerol + 1,2-Diacyl-sn-glycerol. Phosphatidylglycerol + H2O <=> 1,2-Diacyl-sn-glycerol + sn-Glycerol 3-phosphate (R02027, EC 3.1.4.3). Catalysed by phospholipase C: SEB_00009.

## Other genes on the map
Lysophospholipase (SEB_01460): Monoglyceride lipase; putative [K01048; EC 3.1.1.5]
SEB_01461: lysophospholipase, putative [K01048; EC 3.1.1.5]
